Serratia_liquefaciens_S45_bc45_testmultiplegenomes (TheMEMOLab/SalmonMicrobialGenomeAtlas_SMGA): L-idonate degradation
Organism: Serratia liquefaciens
3 reactions and 2 genes.
The model file names no subsystems; reactions are grouped by the subsystem or pathway that their identifiers have in BiGG, VMH, KEGG or MetaCyc, so a group may be only a fragment of its pathway.

1. D Gluconate NADP plus 5 oxidoreductase (R_rxn01278), EC 1.1.1.69
   Nicotinamide adenine dinucleotide phosphate + D-Gluconate <-> H+ + Nicotinamide adenine dinucleotide phosphate - reduced + 5-Dehydro-D-gluconate  (cytosol)
   Genes: Serratia_liquefaciens_S45_bc45__testmultiplegenomes.RAST.CDS.3578

2. L Idonate NAD oxidoreductase (R_rxn03953), EC 1.1.1.264, 1.1.1.366
   Nicotinamide adenine dinucleotide + L-Idonate <-> H+ + Nicotinamide adenine dinucleotide - reduced + 5-Dehydro-D-gluconate  (cytosol)
   Genes: Serratia_liquefaciens_S45_bc45__testmultiplegenomes.RAST.CDS.3579

3. L idonate NADP oxidoreductase (R_rxn03954), EC 1.1.1.128, 1.1.1.264
   Nicotinamide adenine dinucleotide phosphate + L-Idonate <-> H+ + Nicotinamide adenine dinucleotide phosphate - reduced + 5-Dehydro-D-gluconate  (cytosol)
   Genes: Serratia_liquefaciens_S45_bc45__testmultiplegenomes.RAST.CDS.3579